Xenobiotics metabolism in Homo sapiens
Subsystem of blankName (saracardoso/Metabolic_Models), a genome-scale metabolic model of Homo sapiens. It holds 122 reactions and 98 genes.

1. MAR06992, EC 1.14.14.1
   benzo[a]pyrene + H+ + NADPH + O2 → benzo[a]pyrene-9,10-oxide + H2O + NADP+  (cytosol)
   Genes: CYP3A43 or CYP3A5 or CYP2C18 or CYP1B1 or CYP2C9 or CYP2C8 or CYP1A1 or CYP3A4 or CYP3A7 or CYP2C19 or CYP3A7-CYP3A51P Closed in the default model.

2. MAR06997
   benzo[a]pyrene-9,10-oxide → 9-hydroxybenzo[a]pyrene  (cytosol) Closed in the default model.

3. MAR07000, EC 1.14.14.1
   9-hydroxybenzo[a]pyrene + H+ + NADPH + O2 → 9-hydroxybenzo[a]pyrene-4,5-oxide + H2O + NADP+  (cytosol)
   Genes: CYP3A43 or CYP3A5 or CYP2C18 or CYP1B1 or CYP2C9 or CYP2C8 or CYP1A1 or CYP3A4 or CYP3A7 or CYP2C19 or CYP3A7-CYP3A51P Closed in the default model.

4. MAR06993, EC 1.14.14.1
   benzo[a]pyrene + H+ + NADPH + O2 → benzo[a]pyrene-7,8-oxide + H2O + NADP+  (cytosol)
   Genes: CYP3A43 or CYP3A5 or CYP2C18 or CYP1B1 or CYP2C9 or CYP2C8 or CYP1A1 or CYP3A4 or CYP3A7 or CYP2C19 or CYP3A7-CYP3A51P Closed in the default model.

5. MAR06996, EC 3.3.2.9
   benzo[a]pyrene-7,8-oxide + H2O → benzo[a]pyrene-7,8-diol  (cytosol)
   Genes: EPHX1 Closed in the default model.

6. MAR06998, EC 2.5.1.18
   benzo[a]pyrene-7,8-diol + GSH + H+ → 7,8-dihydro-7-hydroxy-8-S-glutathionyl-benzo[a]pyrene + H2O  (cytosol)
   Genes: MGST1 or GSTO2 or GSTP1 or MGST2 or GSTT2 or GSTM1 or GSTM5 or GSTM3 or MGST3 or GSTO1 or GSTM4 or GSTA4 or GSTA3 or GSTA5 or GSTK1 or GSTM2 or GSTA1 or GSTA2 Closed in the default model.

7. MAR06999, EC 1.14.14.1
   benzo[a]pyrene-7,8-diol + H+ + NADPH + O2 → benzo[a]pyrene-7,8-dihydrodiol-9,10-oxide + H2O + NADP+  (cytosol)
   Genes: CYP3A43 or CYP3A5 or CYP2C18 or CYP1B1 or CYP2C9 or CYP2C8 or CYP1A1 or CYP3A4 or CYP3A7 or CYP2C19 or CYP3A7-CYP3A51P Closed in the default model.

8. MAR06994, EC 1.14.14.1
   benzo[a]pyrene + H+ + NADPH + O2 → benzo[a]pyrene-4,5-oxide + H2O + NADP+  (cytosol)
   Genes: CYP3A43 or CYP3A5 or CYP2C18 or CYP1B1 or CYP2C9 or CYP2C8 or CYP1A1 or CYP3A4 or CYP3A7 or CYP2C19 or CYP3A7-CYP3A51P Closed in the default model.

9. MAR06995, EC 2.5.1.18
   4,5-dihydro-4-hydroxy-5-S-glutathionyl-benzo[a]pyrene → benzo[a]pyrene-4,5-oxide + GSH + H+  (cytosol)
   Genes: MGST1 or GSTO2 or GSTP1 or MGST2 or GSTT2 or GSTM1 or GSTM5 or GSTM3 or MGST3 or GSTO1 or GSTM4 or GSTA4 or GSTA3 or GSTA5 or GSTK1 or GSTM2 or GSTA1 or GSTA2 Closed in the default model.

10. MAR07003, EC 2.5.1.18
   (1R,2S)-naphthalene 1,2-oxide + GSH → (1R)-hydroxy-(2R)-glutathionyl-1,2-dihydronaphthalene + H+  (cytosol)
   Genes: MGST1 or GSTO2 or GSTP1 or MGST2 or GSTT2 or GSTM1 or GSTM5 or GSTM3 or MGST3 or GSTO1 or GSTM4 or GSTA4 or GSTA3 or GSTA5 or GSTK1 or GSTM2 or GSTA1 or GSTA2 Closed in the default model.

11. MAR07013, EC 2.5.1.18
   (1S,2R)-naphthalene 1,2-oxide + GSH → (1S)-hydroxy-(2S)-glutathionyl-1,2-dihydronaphthalene + H+  (cytosol)
   Genes: MGST1 or GSTO2 or GSTP1 or MGST2 or GSTT2 or GSTM1 or GSTM5 or GSTM3 or MGST3 or GSTO1 or GSTM4 or GSTA4 or GSTA3 or GSTA5 or GSTK1 or GSTM2 or GSTA1 or GSTA2 Closed in the default model.

12. MAR07022, EC 2.5.1.18
   aflatoxin B1-exo-8,9-epoxide + GSH + H+ → aflatoxin B1-exo-8,9-epoxide-GSH  (cytosol)
   Genes: MGST1 or GSTO2 or GSTP1 or MGST2 or GSTT2 or GSTM1 or GSTM5 or GSTM3 or MGST3 or GSTO1 or GSTM4 or GSTA4 or GSTA3 or GSTA5 or GSTK1 or GSTM2 or GSTA1 or GSTA2 Closed in the default model.

13. MAR07029, EC 2.5.1.18
   GSH + trichloroethene → hydrochloride + S-(1,2-dichlorovinyl)glutathione  (cytosol)
   Genes: MGST1 or GSTO2 or GSTP1 or MGST2 or GSTT2 or GSTM1 or GSTM5 or GSTM3 or MGST3 or GSTO1 or GSTM4 or GSTA4 or GSTA3 or GSTA5 or GSTK1 or GSTM2 or GSTA1 or GSTA2 Closed in the default model.

14. MAR07041, EC 2.5.1.18
   bromobenzene-3,4-oxide + GSH + H+ → 3,4-dihydro-3-hydroxy-4-S-glutathionyl bromobenzene  (cytosol)
   Genes: MGST1 or GSTO2 or GSTP1 or MGST2 or GSTT2 or GSTM1 or GSTM5 or GSTM3 or MGST3 or GSTO1 or GSTM4 or GSTA4 or GSTA3 or GSTA5 or GSTK1 or GSTM2 or GSTA1 or GSTA2 Closed in the default model.

15. MAR07050, EC 2.5.1.18
   bromobenzene-2,3-oxide + GSH + H+ → 2,3-dihydro-2-S-glutathionyl-3-hydroxy bromobenzene  (cytosol)
   Genes: MGST1 or GSTO2 or GSTP1 or MGST2 or GSTT2 or GSTM1 or GSTM5 or GSTM3 or MGST3 or GSTO1 or GSTM4 or GSTA4 or GSTA3 or GSTA5 or GSTK1 or GSTM2 or GSTA1 or GSTA2 Closed in the default model.

16. MAR07079, EC 2.5.1.18
   1-nitronaphthalene-5,6-oxide + GSH + H+ → 1-nitro-5-hydroxy-6-glutathionyl-5,6-dihydronaphthalene  (cytosol)
   Genes: MGST1 or GSTO2 or GSTP1 or MGST2 or GSTT2 or GSTM1 or GSTM5 or GSTM3 or MGST3 or GSTO1 or GSTM4 or GSTA4 or GSTA3 or GSTA5 or GSTK1 or GSTM2 or GSTA1 or GSTA2 Closed in the default model.

17. MAR07080, EC 2.5.1.18
   1-nitronaphthalene-5,6-oxide + GSH + H+ → 1-nitro-5-glutathionyl-6-hydroxy-5,6-dihydronaphthalene  (cytosol)
   Genes: MGST1 or GSTO2 or GSTP1 or MGST2 or GSTT2 or GSTM1 or GSTM5 or GSTM3 or MGST3 or GSTO1 or GSTM4 or GSTA4 or GSTA3 or GSTA5 or GSTK1 or GSTM2 or GSTA1 or GSTA2 Closed in the default model.

18. MAR07083, EC 2.5.1.18
   1-nitronaphthalene-7,8-oxide + GSH + H+ → 1-nitro-7-hydroxy-8-glutathionyl-7,8-dihydronaphthalene  (cytosol)
   Genes: MGST1 or GSTO2 or GSTP1 or MGST2 or GSTT2 or GSTM1 or GSTM5 or GSTM3 or MGST3 or GSTO1 or GSTM4 or GSTA4 or GSTA3 or GSTA5 or GSTK1 or GSTM2 or GSTA1 or GSTA2 Closed in the default model.

19. MAR07084, EC 2.5.1.18
   1-nitronaphthalene-7,8-oxide + GSH + H+ → 1-nitro-7-glutathionyl-8-hydroxy-7,8-dihydronaphthalene  (cytosol)
   Genes: MGST1 or GSTO2 or GSTP1 or MGST2 or GSTT2 or GSTM1 or GSTM5 or GSTM3 or MGST3 or GSTO1 or GSTM4 or GSTA4 or GSTA3 or GSTA5 or GSTK1 or GSTM2 or GSTA1 or GSTA2 Closed in the default model.

20. MAR07089, EC 2.5.1.18
   2,2-dichloroacetaldehyde + GSH + H+ → S-(2,2-dichloro-1-hydroxy)ethyl glutathione  (cytosol)
   Genes: MGST1 or GSTO2 or GSTP1 or MGST2 or GSTT2 or GSTM1 or GSTM5 or GSTM3 or MGST3 or GSTO1 or GSTM4 or GSTA4 or GSTA3 or GSTA5 or GSTK1 or GSTM2 or GSTA1 or GSTA2 Closed in the default model.

21. MAR07100, EC 2.5.1.18
   2-bromoacetaldehyde + GSH → 2 H+ + hydrobromic acid + S-(formylmethyl)glutathione  (cytosol)
   Genes: MGST1 or GSTO2 or GSTP1 or MGST2 or GSTT2 or GSTM1 or GSTM5 or GSTM3 or MGST3 or GSTO1 or GSTM4 or GSTA4 or GSTA3 or GSTA5 or GSTK1 or GSTM2 or GSTA1 or GSTA2 Closed in the default model.

22. MAR07106
   3 H+ + S-(formylmethyl)glutathione → S-(2-hydroxyethyl)glutathione  (cytosol) Closed in the default model.

23. MAR07103
   1,2-dibromoethane + GSH → glutathione episulfonium ion + 2 H+ + 2 hydrobromic acid  (cytosol)
   Genes: MGST1 or GSTO2 or GSTP1 or MGST2 or GSTT2 or GSTT2B or GSTM1 or GSTM5 or GSTM3 or MGST3 or GSTO1 or GSTM4 or GSTA4 or GSTA3 or GSTA5 or GSTK1 or GSTM2 or GSTA1 or GSTA2 Closed in the default model.

24. MAR07104
   glutathione episulfonium ion + H2O → S-(2-hydroxyethyl)glutathione  (cytosol) Closed in the default model.

25. MAR07001, EC 1.14.14.1
   H+ + NADPH + naphthalene + O2 → (1R,2S)-naphthalene 1,2-oxide + H2O + NADP+  (cytosol)
   Genes: CYP3A43 or CYP3A5 or CYP2C18 or CYP1B1 or CYP2C9 or CYP2C8 or CYP1A1 or CYP3A4 or CYP3A7 or CYP2C19 or CYP3A7-CYP3A51P Closed in the default model.

26. MAR07004, EC 3.3.2.9
   (1R,2S)-naphthalene 1,2-oxide + H2O → 1,2-dihydronaphthalene-1,2-diol  (cytosol)
   Genes: EPHX1 Closed in the default model.

27. MAR07005, EC 1.3.1.20
   1,2-dihydronaphthalene-1,2-diol + NADP+ → H+ + NADPH + naphthalene-1,2-diol  (cytosol)
   Genes: DHDH or AKR1C2 or AKR1C1 or AKR1C3 or AKR1C4 Closed in the default model.

28. MAR07006
   naphthalene-1,2-diol → 1,2-naphthoquinone + 2 H+  (cytosol) Closed in the default model.

29. MAR07007
   1,2-dihydronaphthalene-1,2-diol + H+ + NADPH + O2 → 1,2-dihydroxy-3,4-epoxy-1,2,3,4-tetrahydronaphthalene + H2O + NADP+  (cytosol) Closed in the default model.

30. MAR07008
   (1R,2S)-naphthalene 1,2-oxide → 1-naphthol  (cytosol) Closed in the default model.

31. MAR07009
   1-naphthol + H+ + NADPH + O2 → 1,4-dihydroxynaphthalene + H2O + NADP+  (cytosol) Closed in the default model.

32. MAR07010
   1,4-dihydroxynaphthalene → 1,4-naphthoquinone + 2 H+  (cytosol) Closed in the default model.

33. MAR07011
   (1R,2S)-naphthalene 1,2-oxide → 2-naphthol  (cytosol) Closed in the default model.

34. MAR07012
   2-naphthol + H+ + NADPH + O2 → H2O + NADP+ + naphthalene-1,2-diol  (cytosol) Closed in the default model.

35. MAR07002, EC 1.14.14.1
   H+ + NADPH + naphthalene + O2 → (1S,2R)-naphthalene 1,2-oxide + H2O + NADP+  (cytosol)
   Genes: CYP3A43 or CYP3A5 or CYP2C18 or CYP1B1 or CYP2C9 or CYP2C8 or CYP1A1 or CYP3A4 or CYP3A7 or CYP2C19 or CYP3A7-CYP3A51P Closed in the default model.

36. MAR07014, EC 3.3.2.9
   (1S,2R)-naphthalene 1,2-oxide + H2O → 1,2-dihydronaphthalene-1,2-diol  (cytosol)
   Genes: EPHX1 Closed in the default model.

37. MAR07015
   (1S,2R)-naphthalene 1,2-oxide → 1-naphthol  (cytosol) Closed in the default model.

38. MAR07016
   (1S,2R)-naphthalene 1,2-oxide → 2-naphthol  (cytosol) Closed in the default model.

39. MAR07017, EC 1.14.14.1
   aflatoxin B1 + H+ + NADPH + O2 → aflatoxin Q1 + H2O + NADP+  (cytosol)
   Genes: CYP3A43 or CYP3A5 or CYP2C18 or CYP1B1 or CYP2C9 or CYP2C8 or CYP1A1 or CYP3A4 or CYP3A7 or CYP2C19 Closed in the default model.

40. MAR07018, EC 1.14.14.1
   aflatoxin B1 + H+ + NADPH + O2 → aflatoxin M1 + H2O + NADP+  (cytosol)
   Genes: CYP1A2 Closed in the default model.

41. MAR07019, EC 1.14.14.1
   aflatoxin M1 + H+ + NADPH + O2 → aflatoxin M1-8,9-epoxide + H2O + NADP+  (cytosol)
   Genes: CYP3A43 or CYP3A5 or CYP2C18 or CYP1B1 or CYP2C9 or CYP2C8 or CYP1A1 or CYP3A4 or CYP3A7 or CYP2C19 Closed in the default model.

42. MAR07020, EC 1.14.14.1
   aflatoxin B1 + H+ + NADPH + O2 → aflatoxin B1-endo-8,9-epoxide + H2O + NADP+  (cytosol)
   Genes: CYP1A2 Closed in the default model.

43. MAR07021, EC 1.14.14.1
   aflatoxin B1 + H+ + NADPH + O2 → aflatoxin B1-exo-8,9-epoxide + H2O + NADP+  (cytosol)
   Genes: CYP3A43 or CYP3A5 or CYP2C18 or CYP1B1 or CYP2C9 or CYP2C8 or CYP1A1 or CYP3A4 or CYP3A7 or CYP2C19 or CYP3A7-CYP3A51P Closed in the default model.

44. MAR07023, EC 3.3.2.9
   aflatoxin B1-exo-8,9-epoxide + H2O → aflatoxin B1 diol  (cytosol)
   Genes: EPHX1 Closed in the default model.

45. MAR07024
   aflatoxin B1 diol → aflatoxin B1 dialdehyde + H+  (cytosol) Closed in the default model.

46. MAR07025, EC 1.1.1.11
   aflatoxin B1 dialdehyde + 2 H+ → 1,2,3,4-tetrahydro-alpha,7-dihydroxy-beta-(hydroxymethyl)-9-methoxy-3,4-dioxocyclopenta[c][1]benzopyran-6-propanal  (cytosol)
   Genes: AKR7A2 or AKR7A3 Closed in the default model.

47. MAR07026, EC 1.1.1.11
   1,2,3,4-tetrahydro-alpha,7-dihydroxy-beta-(hydroxymethyl)-9-methoxy-3,4-dioxocyclopenta[c][1]benzopyran-6-propanal + 3 H+ → 6-[2,3-dihydroxy-1-(hydroxymethyl)propyl]-1,2-dihydro-7-hydroxy-9-methoxy-cyclopenta[c][1]benzopyran-3,4-dione  (cytosol)
   Genes: AKR7A2 or AKR7A3 Closed in the default model.

48. MAR07027, EC 1.1.1.11
   aflatoxin B1 dialdehyde + 2 H+ → alpha-(1,2-dihydroxyethyl)-1,2,3,4-tetrahydro-7-hydroxy-9-methoxy-3,4-dioxocyclopenta[c][1]benzopyran-6-acetaldehyde  (cytosol)
   Genes: AKR7A2 or AKR7A3 Closed in the default model.

49. MAR07028, EC 1.1.1.11
   alpha-(1,2-dihydroxyethyl)-1,2,3,4-tetrahydro-7-hydroxy-9-methoxy-3,4-dioxocyclopenta[c][1]benzopyran-6-acetaldehyde + 3 H+ → 6-[2,3-dihydroxy-1-(hydroxymethyl)propyl]-1,2-dihydro-7-hydroxy-9-methoxy-cyclopenta[c][1]benzopyran-3,4-dione  (cytosol)
   Genes: AKR7A2 or AKR7A3 Closed in the default model.

50. MAR07030, EC 1.14.14.1
   H+ + NADPH + O2 + trichloroethene → H2O + NADP+ + TAG epoxide  (cytosol)
   Genes: CYP3A43 or CYP3A5 or CYP2C18 or CYP1B1 or CYP2C9 or CYP2C8 or CYP1A1 or CYP3A4 or CYP3A7 or CYP2C19 or CYP3A7-CYP3A51P Closed in the default model.

51. MAR07031
   TAG epoxide → dichloroacetyl chloride  (cytosol) Closed in the default model.

52. MAR07032
   dichloroacetyl chloride + 2 NADPH + O2 → chloride + dichloroacetate + H2O + 2 NADP+  (cytosol) Closed in the default model.

53. MAR07033, EC 1.14.14.1
   H+ + NADPH + O2 + trichloroethene → chloral + H2O + NADP+  (cytosol)
   Genes: CYP3A43 or CYP3A5 or CYP2C18 or CYP1B1 or CYP2C9 or CYP2C8 or CYP1A1 or CYP3A4 or CYP3A7 or CYP2C19 or CYP3A7-CYP3A51P Closed in the default model.

54. MAR07034
   chloral + H2O → chloral hydrate  (cytosol) Closed in the default model.

55. MAR07035, EC 1.2.1.5
   chloral hydrate + NAD+ → 2 H+ + NADH + trichloroacetate  (cytosol)
   Genes: ALDH3B1 or ALDH3A1 or ALDH3B2 or ALDH1A3 Closed in the default model.

56. MAR07037
   NADPH + trichloroacetate → chloride + dichloroacetate + NADP+  (cytosol) Closed in the default model.

57. MAR07038, EC 1.1.1.1
   chloral hydrate + H+ + NADH → H2O + NAD+ + trichloroethanol  (cytosol)
   Genes: ADHFE1 or ADH6 or ADH1A or ADH7 or ADH1B or ADH5 or ADH4 or ADH1C Closed in the default model.

58. MAR07036, EC 1.14.14.1
   H+ + 2 NADPH + 2 O2 + trichloroethanol → 3 H2O + 2 NADP+ + trichloroacetate  (cytosol)
   Genes: CYP3A43 or CYP3A5 or CYP2C18 or CYP1B1 or CYP2C9 or CYP2C8 or CYP1A1 or CYP3A4 or CYP3A7 or CYP2C19 or CYP3A7-CYP3A51P Closed in the default model.

59. MAR07039, EC 2.4.1.17
   trichloroethanol + UDP-glucuronate → H+ + trichloroethanol glucuronide + UDP  (cytosol)
   Genes: UGT2B10 or UGT2A3 or UGT2B28 or UGT3A1 or UGT2B4 or UGT1A6 or UGT3A2 or UGT2B7 or UGT2A1 or UGT2B15 or UGT2B17 or UGT2B11 or UGT1A5 or UGT1A9 or UGT1A1 or UGT1A8 or UGT1A10 or UGT1A3 or UGT1A7 or UGT1A4 Closed in the default model.

60. MAR07040, EC 1.14.14.1
   bromobenzene + H+ + NADPH + O2 → bromobenzene-3,4-oxide + H2O + NADP+  (cytosol)
   Genes: CYP3A43 or CYP3A5 or CYP2C18 or CYP1B1 or CYP2C9 or CYP2C8 or CYP1A1 or CYP3A4 or CYP3A7 or CYP2C19 or CYP3A7-CYP3A51P Closed in the default model.

61. MAR07042, EC 3.3.2.9
   bromobenzene-3,4-oxide + H2O → bromobenzene-3,4-dihydrodiol  (cytosol)
   Genes: EPHX1 Closed in the default model.

62. MAR07047
   bromobenzene-3,4-dihydrodiol → 4-bromocatechol + 2 H+  (cytosol) Closed in the default model.

63. MAR07046
   4-bromocatechol → 4-bromo-3,5-cyclohexadiene-1,2-dione + 2 H+  (cytosol) Closed in the default model.

64. MAR07043
   bromobenzene-3,4-oxide → 4-bromophenol  (cytosol) Closed in the default model.

65. MAR07044, EC 1.14.14.1
   4-bromophenol + H+ + NADPH + O2 → 4-bromophenol-2,3-epoxide + H2O + NADP+  (cytosol)
   Genes: CYP2E1 Closed in the default model.

66. MAR07045
   4-bromophenol-2,3-epoxide → 4-bromocatechol  (cytosol) Closed in the default model.

67. MAR07048, EC 1.14.14.1
   bromobenzene + H+ + NADPH + O2 → bromobenzene-2,3-oxide + H2O + NADP+  (cytosol)
   Genes: CYP3A43 or CYP3A5 or CYP2C18 or CYP1B1 or CYP2C9 or CYP2C8 or CYP1A1 or CYP3A4 or CYP3A7 or CYP2C19 or CYP3A7-CYP3A51P Closed in the default model.

68. MAR07049
   2-bromophenol → bromobenzene-2,3-oxide  (cytosol) Closed in the default model.

69. MAR07052, EC 1.14.14.1
   7,12-dimethylbenz[a]anthracene + H+ + NADPH + O2 → 1a,11b-dihydro-4,9-dimethylbenz[a]anthra[3,4-b]oxirene + H2O + NADP+  (cytosol)
   Genes: CYP1B1 Closed in the default model.

70. MAR07055, EC 3.3.2.9
   1a,11b-dihydro-4,9-dimethylbenz[a]anthra[3,4-b]oxirene + H2O → trans-3,4-dihydro-3,4-dihydroxy-7,12-dimethylbenz[a]anthracene  (cytosol)
   Genes: EPHX1 Closed in the default model.

71. MAR07056, EC 1.14.14.1
   H+ + NADPH + O2 + trans-3,4-dihydro-3,4-dihydroxy-7,12-dimethylbenz[a]anthracene → (1aalpha,2beta,3alpha,11calpha)-1a,2,3,11c-tetrahydro-6,11-dimethylbenzo[6,7]phenanthro[3,4-b]oxirene-2,3-diol + H2O + NADP+  (cytosol)
   Genes: CYP3A43 or CYP3A5 or CYP2C18 or CYP1B1 or CYP2C9 or CYP2C8 or CYP1A1 or CYP3A4 or CYP3A7 or CYP2C19 or CYP3A7-CYP3A51P Closed in the default model.

72. MAR07053, EC 1.14.14.1
   7,12-dimethylbenz[a]anthracene + H+ + NADPH + O2 → 7-hydroxymethyl-12-methylbenz[a]anthracene + H2O + NADP+  (cytosol)
   Genes: CYP3A43 or CYP3A5 or CYP2C18 or CYP1B1 or CYP2C9 or CYP2C8 or CYP1A1 or CYP3A4 or CYP3A7 or CYP2C19 Closed in the default model.

73. MAR07057, EC 2.8.2.14
   7-hydroxymethyl-12-methylbenz[a]anthracene + PAPS → 7-hydroxymethyl-12-methylbenz[a]anthracene sulfate + PAP  (cytosol)
   Genes: SULT2A1 Closed in the default model.

74. MAR07054, EC 1.14.14.1
   7,12-dimethylbenz[a]anthracene + H+ + NADPH + O2 → 7,12-dimethylbenz[a]anthracene 5,6-oxide + H2O + NADP+  (cytosol)
   Genes: CYP3A43 or CYP3A5 or CYP2C18 or CYP1B1 or CYP2C9 or CYP2C8 or CYP1A1 or CYP3A4 or CYP3A7 or CYP2C19 or CYP3A7-CYP3A51P Closed in the default model.

75. MAR07058, EC 3.3.2.9
   7,12-dimethylbenz[a]anthracene 5,6-oxide + H2O → trans-5,6-dihydro-5,6-dihydroxy-7,12-dimethylbenz[a]anthracene  (cytosol)
   Genes: EPHX1 Closed in the default model.

76. MAR07059, EC 1.1.1.146, 1.1.1.184, 1.3.1.20
   4-(n-nitrosomethylamino)-1-(3-pyridyl)-1-butanone + H+ + NADPH → 4-(methylnitrosamino)-1-(3-pyridyl)-1-butanol + NADP+  (cytosol)
   Genes: DHDH or HSD11B1 or AKR1C2 or CBR1 or CBR3 or AKR1C1 or AKR1C3 or AKR1C4 Closed in the default model.

77. MAR07063
   4-(methylnitrosamino)-1-(3-pyridyl)-1-butanol + H+ + NADPH + O2 → 1-(methylnitrosoamino)-4-(3-pyridinyl)-1,4-butanediol + H2O + NADP+  (cytosol)
   Genes: CYP2A13 Closed in the default model.

78. MAR07073
   1-(methylnitrosoamino)-4-(3-pyridinyl)-1,4-butanediol → 5-(3-pyridyl)-2-hydroxytetrahydrofuran + N-nitrosomethanamine  (cytosol) Closed in the default model.

79. MAR07074
   5-(3-pyridyl)-2-hydroxytetrahydrofuran + NADPH + O2 → gamma-hydroxy-3-pyridinebutanoate + H2O + NADP+  (cytosol) Closed in the default model.

80. MAR07064
   4-(methylnitrosamino)-1-(3-pyridyl)-1-butanol + H+ + NADPH + O2 → alpha-[3-[(hydroxymethyl)nitrosoamino]propyl]-3-pyridinemethanol + H2O + NADP+  (cytosol)
   Genes: CYP2A13 Closed in the default model.

81. MAR07077
   alpha-[3-[(hydroxymethyl)nitrosoamino]propyl]-3-pyridinemethanol → alpha-[3-(nitrosoamino)propyl]-3-pyridinemethanol + formaldehyde  (cytosol) Closed in the default model.

82. MAR07075
   alpha-[3-(nitrosoamino)propyl]-3-pyridinemethanol → 1-(3-pyridinyl)-1,4-butanediol + nitrogen  (cytosol) Closed in the default model.

83. MAR07076
   1-(3-pyridinyl)-1,4-butanediol + NADPH + O2 → gamma-hydroxy-3-pyridinebutanoate + 2 H+ + H2O + NADP+  (cytosol) Closed in the default model.

84. MAR07065, EC 2.4.1.17
   4-(methylnitrosamino)-1-(3-pyridyl)-1-butanol + UDP-glucuronate → 4-(methylnitrosamino)-1-(3-pyridyl)-1-butanol glucuronide + UDP  (cytosol)
   Genes: UGT2B10 or UGT2A3 or UGT2B28 or UGT3A1 or UGT2B4 or UGT1A6 or UGT3A2 or UGT2B7 or UGT2A1 or UGT2B15 or UGT2B17 or UGT2B11 or UGT1A5 or UGT1A9 or UGT1A1 or UGT1A8 or UGT1A10 or UGT1A3 or UGT1A7 or UGT1A4 Closed in the default model.

85. MAR07066, EC 2.4.1.17
   4-(methylnitrosamino)-1-(3-pyridyl)-1-butanol + UDP-glucuronate → NNAL-N-glucuronide + UDP  (cytosol)
   Genes: UGT2B10 or UGT2A3 or UGT2B28 or UGT3A1 or UGT2B4 or UGT1A6 or UGT3A2 or UGT2B7 or UGT2A1 or UGT2B15 or UGT2B17 or UGT2B11 or UGT1A5 or UGT1A9 or UGT1A1 or UGT1A8 or UGT1A10 or UGT1A3 or UGT1A7 or UGT1A4 Closed in the default model.

86. MAR07067
   4-(methylnitrosamino)-1-(3-pyridyl)-1-butanol + H+ + NADPH + O2 → 4-(methylnitrosamino)-1-(3-pyridyl-N-oxide)-1-butanol + H2O + NADP+  (cytosol) Closed in the default model.

87. MAR07060, EC 1.14.14.1
   4-(n-nitrosomethylamino)-1-(3-pyridyl)-1-butanone + H+ + NADPH + O2 → 4-[(hydroxymethyl)nitrosoamino]-1-(3-pyridinyl)-1-butanone + H2O + NADP+  (cytosol)
   Genes: CYP3A43 or CYP3A5 or CYP2C18 or CYP1B1 or CYP2C9 or CYP2C8 or CYP1A1 or CYP3A4 or CYP3A7 or CYP2C19 or CYP3A7-CYP3A51P Closed in the default model.

88. MAR07068
   4-[(hydroxymethyl)nitrosoamino]-1-(3-pyridinyl)-1-butanone → 4-(nitrosoamino)-1-(3-pyridinyl)-1-butanone + formaldehyde  (cytosol) Closed in the default model.

89. MAR07069
   4-(nitrosoamino)-1-(3-pyridinyl)-1-butanone → 4-hydroxy-1-(3-pyridinyl)-1-butanone + nitrogen  (cytosol) Closed in the default model.

90. MAR07070
   4-hydroxy-1-(3-pyridinyl)-1-butanone + NADPH + O2 → 3-succinoylpyridine + H+ + H2O + NADP+  (cytosol) Closed in the default model.

91. MAR07061, EC 1.14.14.1
   4-(n-nitrosomethylamino)-1-(3-pyridyl)-1-butanone + H+ + NADPH + O2 → 4-hydroxy-4-(methylnitrosoamino)-1-(3-pyridinyl)-1-butanone + H2O + NADP+  (cytosol)
   Genes: CYP2D6 or CYP2E1 or CYP2A13 or CYP2A7 or CYP2A6 Closed in the default model.

92. MAR07071
   4-hydroxy-4-(methylnitrosoamino)-1-(3-pyridinyl)-1-butanone → 4-oxo-1-(3-pyridyl)-1-butanone + N-nitrosomethanamine  (cytosol) Closed in the default model.

93. MAR07072
   4-oxo-1-(3-pyridyl)-1-butanone + H+ + NADPH + O2 → 3-succinoylpyridine + H2O + NADP+  (cytosol) Closed in the default model.

94. MAR07062
   4-(n-nitrosomethylamino)-1-(3-pyridyl)-1-butanone + H+ + NADPH + O2 → 4-(methylnitrosamino)-1-(1-oxido-3-pyridinyl)-1-butanone + H2O + NADP+  (cytosol)

95. MAR07078, EC 1.14.14.1
   1-nitronaphthalene + 2 H+ + NADPH + O2 → 1-nitronaphthalene-5,6-oxide + H2O + NADP+  (cytosol)
   Genes: CYP3A43 or CYP3A5 or CYP2C18 or CYP1B1 or CYP2C9 or CYP2C8 or CYP1A1 or CYP3A4 or CYP3A7 or CYP2C19 or CYP3A7-CYP3A51P Closed in the default model.

96. MAR07081, EC 3.3.2.9
   1-nitronaphthalene-5,6-oxide + H2O → 1-nitro-5,6-dihydroxy-dihydronaphthalene  (cytosol)
   Genes: EPHX1 Closed in the default model.

97. MAR07082, EC 1.14.14.1
   1-nitronaphthalene + 2 H+ + NADPH + O2 → 1-nitronaphthalene-7,8-oxide + H2O + NADP+  (cytosol)
   Genes: CYP3A43 or CYP3A5 or CYP2C18 or CYP1B1 or CYP2C9 or CYP2C8 or CYP1A1 or CYP3A4 or CYP3A7 or CYP2C19 or CYP3A7-CYP3A51P Closed in the default model.

98. MAR07085
   1-nitronaphthalene + 3 H+ → 1-nitrosonaphthalene + H2O  (cytosol) Closed in the default model.

99. MAR07086
   1-nitrosonaphthalene + 2 H+ → N-hydroxy-1-aminonaphthalene  (cytosol) Closed in the default model.

100. MAR07087
   2 H+ + N-hydroxy-1-aminonaphthalene → 1-naphthylamine + H2O  (cytosol) Closed in the default model.

101. MAR07088, EC 1.14.14.1
   1,1-dichloroethylene + H+ + NADPH + O2 → 2,2-dichloroacetaldehyde + H2O + NADP+  (cytosol)
   Genes: CYP3A43 or CYP3A5 or CYP2C18 or CYP1B1 or CYP2C9 or CYP2C8 or CYP1A1 or CYP3A4 or CYP3A7 or CYP2C19 or CYP3A7-CYP3A51P Closed in the default model.

102. MAR07090
   2,2-dichloroacetaldehyde + H2O → 2,2-dichloro-1,1-ethanediol  (cytosol) Closed in the default model.

103. MAR07099, EC 1.14.14.1
   1,2-dibromoethane + NADPH + O2 → 2-bromoacetaldehyde + H2O + hydrobromic acid + NADP+  (cytosol)
   Genes: CYP2E1 Closed in the default model.

104. MAR07688, EC 2.8.2.1
   PAPS + PNP → 4-nitrophenyl-sulfate + H+ + PAP  (cytosol)
   Genes: SULT1A1 or SULT1A2 or SULT1A4 or SULT1A3 Closed in the default model.

105. MAR08032, EC 1.14.13.-
   debrisoquin + H+ + NADPH + O2 → 4-hydroxy-debrisoquine + H2O + NADP+  (cytosol)
   Genes: CYP2C9 or CYP2C19

106. MAR08034, EC 1.14.13.-
   H+ + NADPH + O2 + PNP → 4-nitrocatechol + H2O + NADP+  (cytosol)
   Genes: CYP2E1 Closed in the default model.

107. MAR08036, EC 1.14.15.3
   H+ + lauric acid + NADPH + O2 → 12-hydroxydodecanoic acid + H2O + NADP+  (cytosol)
   Genes: CYP4A22 or CYP4A11 Closed in the default model.

108. MAR08037, EC 1.14.15.3
   H+ + myristic acid + NADPH + O2 → 14-hydroxytetradecanoic acid + H2O + NADP+  (cytosol)
   Genes: CYP4A22 or CYP4A11 Closed in the default model.

109. MAR08038, EC 1.14.15.3
   H+ + NADPH + O2 + palmitate → 16-hydroxyhexadecanoic acid + H2O + NADP+  (cytosol)
   Genes: CYP4A22 or CYP4A11 Closed in the default model.

110. MAR08040, EC 1.14.14.1
   coumarin + H+ + NADPH + O2 → H2O + NADP+ + umbelliferone  (cytosol)
   Genes: CYP2A13 or CYP2A7 or CYP2A6 Closed in the default model.

111. MAR08043, EC 1.14.14.1
   antipyrine + H+ + NADPH + 0.5 O2 → edaravone + methanol + NADP+  (cytosol)
   Genes: CYP2C18

112. MAR08046, EC 1.14.13.-
   H+ + NADPH + O2 + omeprazole → 5-hydroxy-omeprazole + H2O + NADP+  (cytosol)
   Genes: CYP2C19

113. MAR08049, EC 1.14.14.1
   H+ + NADPH + O2 + paclitaxel → 6-hydroxypaclitaxel + H2O + NADP+  (cytosol)
   Genes: CYP2C8 Closed in the default model.

114. MAR08052, EC 1.14.13.-
   H+ + NADPH + O2 + tolbutamide → 4-hydroxy-tolbutamide + H2O + NADP+  (cytosol)
   Genes: CYP2C9 Closed in the default model.

115. MAR08055, EC 1.14.13.32
   H+ + NADPH + nifedipine + O2 → H2O + hydroxy-nifedipine + NADP+  (cytosol)
   Genes: CYP3A4 Closed in the default model.

116. MAR08059, EC 1.14.14.1
   ebastine + H+ + NADPH + O2 → H2O + hydroxylated-ebastine + NADP+  (endoplasmic reticulum)
   Genes: CYP4F12 Closed in the default model.

117. MAR08596, EC 1.14.13.80
   H+ + limonene + NADPH + O2 → (-)-trans-carveol + H2O + NADP+  (cytosol)
   Genes: CYP2C9 or CYP2C19

118. MAR08598
   H+ + limonene + NADPH + O2 → H2O + NADP+ + perillyl alcohol  (cytosol)
   Genes: CYP2C9 or CYP2C19 Closed in the default model.

119. MAR08601
   (+)-alpha-pinene + H+ + NADPH + O2 → alpha-pinene-oxide + H2O + NADP+  (cytosol)
   Genes: CYP2C9 or CYP2C19 Closed in the default model.

120. MAR09569, EC 3.1.3.1, 3.1.3.2, 3.1.3.41
   4-nitrophenyl-phosphate + H2O → Pi + PNP  (extracellular)
   Genes: ALDH3B1 or ACP3 or ACP5 or ACP2 or ACP4 or ACP1 or PXYLP1 or ALPL or ACP6 or ALPP or ALPG or ALPI or ALDH1A3
   Evidence: PMID 11797369, 1730777, 388794 Closed in the default model.

Boundary reactions, extracellular, both ways: lovastatin-hydroxyacid form.

Boundary reactions, extracellular, closed by default: pitavastatin-M13.